Ubiquinone and other terpenoid-quinone biosynthesis in Coprococcus sp. CAG:782 (metagenomic species pangenome msp_0668)
Subsystem of Gut microbiome atlas model msp_0668, a genome-scale metabolic model of Coprococcus sp. CAG:782 (metagenomic species pangenome msp_0668). It holds 7 reactions.
The model file names no subsystems; reactions are grouped by the subsystem or pathway that their identifiers have in BiGG, VMH, KEGG or MetaCyc, so a group may be only a fragment of its pathway.

- 2-Oxoglutarate + L-Tyrosine <=> L-Glutamate + p-hydroxyphenylpyruvate in the cytosol. L-Tyrosine:2-oxoglutarate aminotransferase (EC 2.6.1.1, 2.6.1.1, 2.6.1.9, 2.6.1.5, 2.6.1.57, 2.6.1.9), no gene assigned.
- Chorismate <=> Isochorismate in the cytosol. Chorismate hydroxymutase (EC 5.4.4.2, 5.4.99.6), no gene assigned.
- 2-Oxoglutarate + H+ + Isochorismate => CO2 + 2-Succinyl-5-enolpyruvyl-6-hydroxy-3-cyclohexene-1-carboxylate in the cytosol. 2-succinyl-5-enolpyruvyl-6-hydroxy-3-cyclohexene-1-carboxylate (EC 2.2.1.9), no gene assigned.
- 2-Succinyl-5-enolpyruvyl-6-hydroxy-3-cyclohexene-1-carboxylate => Pyruvate + SHCHC in the cytosol. 2-succinyl-6-hydroxy-2,4-cyclohexadiene-1-carboxylate synthase (EC 4.2.99.20), no gene assigned.
- SHCHC => H2O + Succinylbenzoate in the cytosol. O-succinylbenzoate-CoA synthase (EC 4.2.1.-, 4.2.1.113), no gene assigned.
- ATP + CoA + H+ + Succinylbenzoate => PPi + AMP + Succinylbenzoyl-CoA in the cytosol. O-Succinylbenzoate:CoA ligase (AMP-forming) (EC 6.2.1.26), no gene assigned.
- H2O + 1,4-Dihydroxy-2-naphthoyl-CoA => CoA + H+ + 1-4-Dihydroxy-2-naphthoate in the cytosol. rxn05023 (EC 3.1.2.-), no gene assigned.